Biotin metabolism - Microbacterium sp. XT11
KEGG pathway mix00780
Organism: Microbacterium sp. XT11 (Prokaryotes > Bacteria > Actinomycetota > Microbacterium)
The steps and any description are KEGG's general ones. This genome's genes are matched to them by orthology.
Only part of this genome's gene assignments is listed here.
Class: Metabolism > Metabolism of cofactors and vitamins

Reactions:
* Malonyl-[acp] methyl ester => 3-Ketoglutaryl-[acp] methyl ester. Malonyl-[acp] methyl ester + Malonyl-[acyl-carrier protein] <=> 3-Ketoglutaryl-[acp] methyl ester + CO2 + Acyl-carrier protein (R10115, EC 2.3.1.179). Catalysed by 3-oxoacyl-[acyl-carrier-protein] synthase II: AB663_002683.
* 3-Ketoglutaryl-[acp] methyl ester => 3-Hydroxyglutaryl-[acp] methyl ester. 3-Ketoglutaryl-[acp] methyl ester + NADPH + H+ <=> 3-Hydroxyglutaryl-[acp] methyl ester + NADP+ (R10116, EC 1.1.1.100). Catalysed by 3-oxoacyl-[acyl-carrier protein] reductase: AB663_001030, AB663_001034, AB663_002697.
* Glutaryl-[acp] methyl ester => 3-Ketopimeloyl-[acp] methyl ester. Glutaryl-[acp] methyl ester + Malonyl-[acyl-carrier protein] <=> 3-Ketopimeloyl-[acp] methyl ester + CO2 + Acyl-carrier protein (R10119, EC 2.3.1.179). Catalysed by 3-oxoacyl-[acyl-carrier-protein] synthase II: AB663_002683.
* 3-Ketopimeloyl-[acp] methyl ester => 3-Hydroxypimeloyl-[acp] methyl ester. 3-Ketopimeloyl-[acp] methyl ester + NADPH + H+ <=> 3-Hydroxypimeloyl-[acp] methyl ester + NADP+ (R10120, EC 1.1.1.100). Catalysed by 3-oxoacyl-[acyl-carrier protein] reductase: AB663_001030, AB663_001034, AB663_002697.
* Biotin => Biotinyl-5'-AMP. ATP + Biotin <=> Diphosphate + Biotinyl-5'-AMP (R01074, EC 6.3.4.15). Catalysed by BirA family transcriptional regulator, biotin operon repressor / biotin---[acetyl-CoA-carboxylase] ligase: AB663_001996.
* Biotinyl-5'-AMP => Holo-[carboxylase]. Biotinyl-5'-AMP + Apo-[carboxylase] <=> AMP + Holo-[carboxylase] (R05145, EC 6.3.4.15). Catalysed by BirA family transcriptional regulator, biotin operon repressor / biotin---[acetyl-CoA-carboxylase] ligase: AB663_001996.
